Path2Models BMID000000140708: Glyoxylate and dicarboxylate metabolism
Organism: Brachybacterium faecium (strain ATCC 43885 / DSM 4810 / NCIB 9860)
28 reactions and 53 genes.
The model assigns no subsystems; reactions are grouped by the KEGG pathway of their KEGG reaction, so a group may be only a fragment of its pathway. Arrows are two-way because the pipeline did not curate directions.

reaction | equation | compartment | EC | gene rule | PMID
MNXR30609_i: isocitrate hydro-lyase (cis-aconitate-forming) | H2O + cis-aconitate(3-) <=> isocitrate(3-) | intracellular | 4.2.1.3 | Bfae_05770 or Bfae_14540 | -
MNXR443_i: citrate hydro-lyase (cis-aconitate-forming) | H2O + cis-aconitate(3-) <=> citrate | intracellular | 4.2.1.3, 4.2.1.4 | Bfae_05770 or Bfae_14540 or MetaCyc_GH3P_574_MONOMER or MetaCyc_GH3P_1450_MONOMER | -
MNXR1298_i: acetyl-CoA:oxaloacetate C-acetyltransferase (thioester-hydrolysing) | H2O + acetyl-CoA(4-) + oxaloacetate <=> H(+) + CoA + citrate | intracellular | 2.3.3.1, 2.3.3.3, 4.1.3.7 | Bfae_11150 or Bfae_12020 or Bfae_00470 or MetaCyc_GH3P_1198_MONOMER or MetaCyc_GH3P_1112_MONOMER | -
MNXR341_i: Acetyl-CoA:acetyl-CoA C-acetyltransferase | CoA + acetoacetyl-CoA(4-) <=> 2 acetyl-CoA(4-) | intracellular | 2.3.1.16, 2.3.1.9 | Bfae_23480 or Bfae_30280 or Bfae_31290 | -
MNXR3388_i: acetyl-CoA:glyoxylate C-acetyltransferase (thioester-hydrolysing, carboxymethyl-forming) | H2O + acetyl-CoA(4-) + glyoxylate <=> H(+) + CoA + (S)-malate | intracellular | 2.3.3.9, 4.1.3.2 | Bfae_08200 or MetaCyc_GH3P_817_MONOMER | -
MNXR9750_i: (S)-Malate:CoA ligase (ADP-forming) | CoA + ATP + (S)-malate <=> (S)-malyl-CoA + ADP + phosphate | intracellular | 6.2.1.9 | MetaCyc_GH3P_906_MONOMER | -
MNXR7109_i: (3S)-3-carboxy-3-hydroxypropanoyl-CoA glyoxylate-lyase (acetyl-CoA-forming) | acetyl-CoA(4-) + glyoxylate <=> (S)-malyl-CoA | intracellular | 4.1.3.24 | MetaCyc_GH3P_46_MONOMER | -
MNXR3464_i: (S)-malate:NAD+ oxidoreductase | H(+) + NADH(2-) + oxaloacetate <=> NAD(+) + (S)-malate | intracellular | 1.1.1.299, 1.1.1.37, 1.1.1.38 | - | -
MNXR2200_i: Formate:NAD+ oxidoreductase | formate + NAD(+) <=> NADH(2-) + CO(2) | intracellular | 1.2.1.2 | Bfae_09590 or Bfae_09600 or Bfae_09610 or MetaCyc_GH3P_958_MONOMER | -
MNXR2736_i: glyoxylate carboxy-lyase (dimerizing; tartronate-semialdehyde-forming) | H(+) + 2 glyoxylate <=> CO(2) + 2-hydroxy-3-oxopropanoate | intracellular | 4.1.1.47 | Bfae_08150 or MetaCyc_GH3P_812_MONOMER | -
MNXR3014_i: hydroxypyruvate aldose-ketose-isomerase | 3-hydroxypyruvate <=> 2-hydroxy-3-oxopropanoate | intracellular | 5.3.1.22 | Bfae_08170 or MetaCyc_GH3P_814_MONOMER | -
MNXR5147_i: (R)-Glycerate:NAD+ oxidoreductase | H(+) + NADH(2-) + 2-hydroxy-3-oxopropanoate <=> D-glycerate + NAD(+) | intracellular | 1.1.1.-, 1.1.1.60 | Bfae_08160 or MetaCyc_GH3P_813_MONOMER | -
MNXR2756_i: ATP:(R)-glycerate 3-phosphotransferase | H(+) + 3-phospho-D-glycerate + ADP <=> D-glycerate + ATP | intracellular | 2.7.1.31 | Bfae_08140 or Bfae_20350 or MetaCyc_GH3P_811_MONOMER or MetaCyc_GH3P_2030_MONOMER | -
MNXR6034_i: (R)-Glycerate:NADP+ oxidoreductase | H(+) + 2-hydroxy-3-oxopropanoate + NADPH <=> D-glycerate + NADP(+) | intracellular | 1.1.1.60 | Bfae_08160 or MetaCyc_GH3P_813_MONOMER | -
MNXR3016_i: D-Glycerate:NADP+ 2-oxidoreductase | H(+) + 3-hydroxypyruvate + NADPH <=> D-glycerate + NADP(+) | intracellular | 1.1.1.79, 1.1.1.81, 1.1.1.92 | - | -
MNXR2758_i: glycine synthase | glycine + (6S)-5,6,7,8-tetrahydrofolate + NAD(+) <=> NADH(2-) + CO(2) + NH4(+) + (6R)-5,10-methylenetetrahydrofolate | intracellular | 1.4.4.2, 1.8.1.4, 2.1.2.10 | Bfae_12390 or Bfae_12380 or Bfae_19710 or MetaCyc_GH3P_1234_MONOMER | -
MNXR59452_i: Formate:ferricytochrome-b1 oxidoreductase | H(+) + CO(2) + ferrocytochrome b1 <=> formate + ferricytochrome b1 | intracellular | 1.2.2.1 | MetaCyc_GH3P_958_MONOMER | -
MNXR2273_i: Formamide amidohydrolase | formamide + H2O <=> NH4(+) + formate | intracellular | 3.5.1.49 | Bfae_12120 or MetaCyc_GH3P_1208_MONOMER | -
MNXR2317_i: 10-Formyltetrahydrofolate amidohydrolase | H2O + 10-formyltetrahydrofolate(2-) <=> H(+) + formate + (6S)-5,6,7,8-tetrahydrofolate | intracellular | 3.5.1.10 | Bfae_15420 or MetaCyc_GH3P_1538_MONOMER | -
MNXR2619_i: 5,10-Methylenetetrahydrofolate:glycine hydroxymethyltransferase | (6R)-5,10-methylenetetrahydrofolate + H2O + glycine <=> L-serine + (6S)-5,6,7,8-tetrahydrofolate | intracellular | 2.1.2.1 | Bfae_21370 or Bfae_12380 or Bfae_19710 or MetaCyc_GH3P_2132_MONOMER | -
MNXR5465_i: L-Serine:glyoxylate aminotransferase | L-serine + glyoxylate <=> glycine + 3-hydroxypyruvate | intracellular | 2.6.1.45 | Bfae_21370 | -
MNXR32767_i: L-Glutamate:ammonia ligase (ADP-forming) | H(+) + L-glutamine zwitterion + ADP + phosphate <=> NH4(+) + ATP + L-glutamate | intracellular | 6.3.1.2 | Bfae_16500 or Bfae_16570 or Bfae_06680 or MetaCyc_GH3P_1652_MONOMER or MetaCyc_GH3P_1645_MONOMER | -
MNXR4384_i: Propanoyl-CoA:carbon-dioxide ligase (ADP-forming) | H(+) + (S)-methylmalonyl-CoA(5-) + ADP + phosphate <=> ATP + bicarbonate + propionyl-CoA(4-) | intracellular | 6.4.1.3 | Bfae_21120 | -
MNXR1487_i: 4-hydroxy-2-oxoglutarate glyoxylate-lyase (pyruvate-forming) | pyruvate + glyoxylate <=> 4-hydroxy-2-oxoglutarate(2-) | intracellular | 4.1.1.3, 4.1.2.14, 4.1.3.16 | Bfae_01450 | -
MNXR13127_i: D-Ribulose 1,5-bisphosphate oxygenase | 2 H(+) + 3-phospho-D-glycerate + 2-phosphonatoglycolate(3-) <=> D-ribulose 1,5-bisphosphate(4-) + dioxygen | intracellular | 4.1.1.-, 4.1.1.39 | Bfae_24560 | -
MNXR1045_i: hydrogen-peroxide:hydrogen-peroxide oxidoreductase | 2 H2O + dioxygen <=> 2 hydrogen peroxide | intracellular | 1.11.1.21, 1.11.1.6 | Bfae_24970 or Bfae_31810 or MetaCyc_GH3P_3175_MONOMER or MetaCyc_GH3P_2491_MONOMER | -
MNXR56637_i: glycolate:acceptor 2-oxidoreductase | AH2 + glyoxylate <=> glycolate + an oxidized electron acceptor | intracellular | 1.1.99.14 | - | -
MNXR154_i: (3R)-3-Hydroxybutanoyl-CoA hydro-lyase | H2O + crotonoyl-CoA(4-) <=> (R)-3-hydroxybutanoyl-CoA(4-) | intracellular | 1.1.1.36, 4.2.1.55 | MetaCyc_GH3P_462_MONOMER | -